Transport, Peroxisomal in Komagataella phaffii GS115
Subsystem of K. phaffi model iMT1026 Near - zero (bcoltman/Kphaffii_NearZero), a genome-scale metabolic model of Komagataella phaffii GS115. It holds 73 reactions and 4 genes.

1. 3-(4-hydroxyphenyl)pyruvate peroxisomal transport via proton symport
   H+ [cytosol] + 3-(4-Hydroxyphenyl)pyruvate [cytosol] <-> H+ [peroxisome] + 3-(4-Hydroxyphenyl)pyruvate [peroxisome]

2. 4-hydroxy-2-oxoglutarate peroxisomal transport via diffusion
   4-Hydroxy-2-oxoglutarate [cytosol] <-> 4-Hydroxy-2-oxoglutarate [peroxisome]

3. acetylcarnitine transport out of peroxisome
   O-Acetylcarnitine [peroxisome] -> O-Acetylcarnitine [cytosol]

4. acetate transport, peroxisomal
   Acetate [cytosol] <-> Acetate [peroxisome]

5. AKG transporter, peroxisome
   2-Oxoglutarate [cytosol] <-> 2-Oxoglutarate [peroxisome]

6. alpha-ketoglutarate/malate transporter into peroxisomes
   2-Oxoglutarate [cytosol] + L-Malate [peroxisome] <-> L-Malate [cytosol] + 2-Oxoglutarate [peroxisome]

7. citrate/malate antiport into peroxisome
   L-Malate [cytosol] + Citrate [peroxisome] <-> L-Malate [peroxisome] + Citrate [cytosol]

8. citrate/isocitrate antiport into peroxisome
   Isocitrate [peroxisome] + Citrate [cytosol] <-> Isocitrate [cytosol] + Citrate [peroxisome]

9. Citrate transport into peroxisomes via diffusion
   Citrate [cytosol] <-> Citrate [peroxisome]

10. malate/oxaloacetate shuttle
   Oxaloacetate [cytosol] + L-Malate [peroxisome] <-> L-Malate [cytosol] + Oxaloacetate [peroxisome]

11. CO2 peroxisomal transport
   CO2 [cytosol] <-> CO2 [peroxisome]

12. carnitine transport into peroxsiome
   Carnitine [cytosol] -> Carnitine [peroxisome]

13. acetylcarnitine/carnitine mitochondrial shuttle
   Carnitine [cytosol] + O-Octanoylcarnitine [peroxisome] <-> Carnitine [peroxisome] + O-Octanoylcarnitine [cytosol]

14. cystathione peroxisomal transport
   L-Cystathionine [cytosol] <-> L-Cystathionine [peroxisome]

15. L-erythro-4-hydroxyglutamate peroxisomal transport via diffusion
   L-erythro-4-Hydroxyglutamate [cytosol] <-> L-erythro-4-Hydroxyglutamate [peroxisome]

16. fatty acid peroxisomal transport
   Decanoate [cytosol] -> Decanoate [peroxisome]

17. fatty acid peroxisomal transport
   Dodecanoate [cytosol] -> Dodecanoate [peroxisome]

18. fatty acid peroxisomal transport
   octanoate [cytosol] -> octanoate [peroxisome]

19. glyoxylate transport, peroxisomal
   Glyoxylate [cytosol] <-> Glyoxylate [peroxisome]

20. Homocysteine peroxisomal transport via proton symport
   H+ [cytosol] + L-Homocysteine [cytosol] <-> H+ [peroxisome] + L-Homocysteine [peroxisome]

21. NMN peroxisomal transport via proton symport
   H+ [cytosol] + Nicotinamide D-ribonucleotide [cytosol] <-> H+ [peroxisome] + Nicotinamide D-ribonucleotide [peroxisome]

22. phosphate peroxisomal transport via proton symport
   H+ [cytosol] + Phosphate [cytosol] <-> H+ [peroxisome] + Phosphate [peroxisome]

23. pyruvate peroxisomal transport via proton symport
   H+ [cytosol] + Pyruvate [cytosol] <-> H+ [peroxisome] + Pyruvate [peroxisome]

24. tyrosine mitochondrial transport via proton symport
   H+ [cytosol] + L-Tyrosine [cytosol] <-> H+ [peroxisome] + L-Tyrosine [peroxisome]

25. fatty acid peroxisomal transport via ABC system
   H2O [cytosol] + ATP [cytosol] + Tetradecenoyl-CoA [cytosol] -> H+ [cytosol] + Phosphate [cytosol] + ADP [cytosol] + Tetradecenoyl-CoA [peroxisome]
   Genes: PAS_chr3_0822 or PAS_chr2-2_0272

26. fatty acyl-CoA peroxisomal transport via ABC system
   H2O [cytosol] + ATP [cytosol] + Hexadecenoyl-CoA [cytosol] -> H+ [cytosol] + Phosphate [cytosol] + ADP [cytosol] + Hexadecenoyl-CoA [peroxisome]
   Genes: PAS_chr3_0822 or PAS_chr2-2_0272

27. oxidized thioredoxin peroxisomal transport via diffusion
   Oxidized thioredoxin [cytosol] <-> Oxidized thioredoxin [peroxisome]

28. reduced thioredoxin peroxisomal transport via diffusion
   Reduced thioredoxin [cytosol] <-> Reduced thioredoxin [peroxisome]

29. coenzyme A transport, peroxisomal
   CoA [cytosol] <-> CoA [peroxisome]

30. D-Alanine transport to perixosome
   D-Alanine [cytosol] <-> D-Alanine [peroxisome]

31. Diphosphate transporter, peroxisome
   Diphosphate [peroxisome] <-> Diphosphate [cytosol]

32. succinate transporter, peroxisome
   Succinate [peroxisome] <-> Succinate [cytosol]

33. Crotonoyl-CoA transport into peroxisomes via diffusion
   Crotonoyl-CoA [peroxisome] <-> Crotonoyl-CoA [cytosol]

34. peroxisomal transport of (9Z,12Z,15Z)-Octadecatrienoyl-CoA
   H2O [cytosol] + ATP [cytosol] + (9Z,12Z,15Z)-Octadecatrienoyl-CoA [cytosol] -> H+ [cytosol] + Phosphate [cytosol] + ADP [cytosol] + (9Z,12Z,15Z)-Octadecatrienoyl-CoA [peroxisome]
   Genes: PAS_chr3_0822 or PAS_chr2-2_0272

35. peroxisomal transport of tetracosanoyl-CoA
   H2O [cytosol] + ATP [cytosol] + Tetracosanoyl-CoA [cytosol] -> H+ [cytosol] + Phosphate [cytosol] + ADP [cytosol] + Tetracosanoyl-CoA [peroxisome]
   Genes: PAS_chr3_0822 or PAS_chr2-2_0272

36. peroxisomal transport of hexacosanoyl-CoA
   H2O [cytosol] + ATP [cytosol] + Hexacosanoyl-CoA [cytosol] -> H+ [cytosol] + Phosphate [cytosol] + ADP [cytosol] + Hexacosanoyl-CoA [peroxisome]
   Genes: PAS_chr3_0822 or PAS_chr2-2_0272

37. aspartate-glutamate peroxisomal shuttle
   L-Aspartate [cytosol] + L-Glutamate [peroxisome] <-> L-Glutamate [cytosol] + L-Aspartate [peroxisome]

38. Aminoacid composition (mmol/g) - Glycerol
   0.7272 L-Glutamine + 0.7272 L-Glutamate + 0.0749 L-Methionine + 0.6103 L-Serine + 0.8071 L-Alanine + 0.4495 L-Aspartate + 0.5811 Glycine + 0.4495 L-Asparagine + 0.4967 L-Arginine + 0.097 L-Tryptophan + 0.2932 L-Phenylalanine + 0.6166 L-Lysine + 0.2054 L-Tyrosine + 0.6189 L-Threonine + 0.032 L-Cysteine + 0.6606 L-Leucine + 0.1909 L-Histidine + 0.5404 L-Valine + 0.4063 L-Proline + 0.4094 L-Isoleucine -> Protein  (cytosol) Closed in the default model.

39. Biomass composition (g/g)- Glycerol
   68.692 H2O + 68.692 ATP + 0.0248 Lipids + 0.4097 Protein + 0.3589 Carbohydrates + 0.0737 RNA + 0.0019 DNA + Cofactors and small molecules -> 68.692 H+ + 68.692 Phosphate + 68.692 ADP + Biomass  (cytosol) Closed in the default model.

40. Biomass composition (g/g)- Methanol
   166.771 H2O + 166.771 ATP + 0.0197 Lipids + 0.5023 Protein + 0.2724 Carbohydrates + 0.0649 RNA + 0.0018 DNA + Cofactors and small molecules -> 166.771 H+ + 166.771 Phosphate + 166.771 ADP + Biomass  (cytosol) Closed in the default model.

41. Aminoacid composition (mmol/g) - Methanol
   0.6083 L-Glutamine + 0.6083 L-Glutamate + 0.0892 L-Methionine + 0.5668 L-Serine + 0.7674 L-Alanine + 0.5356 L-Aspartate + 0.6344 Glycine + 0.5356 L-Asparagine + 0.5053 L-Arginine + 0.081 L-Tryptophan + 0.3099 L-Phenylalanine + 0.6194 L-Lysine + 0.2376 L-Tyrosine + 0.5692 L-Threonine + 0.0357 L-Cysteine + 0.6906 L-Leucine + 0.2242 L-Histidine + 0.5356 L-Valine + 0.4001 L-Proline + 0.4333 L-Isoleucine -> Protein  (cytosol) Closed in the default model.

42. carnitine-acetylcarnitine carrier, peroxisomal
   Carnitine [cytosol] + O-Acetylcarnitine [peroxisome] -> O-Acetylcarnitine [cytosol] + Carnitine [peroxisome]

43. ammonia peroxisomal transport
   Ammonium [cytosol] <-> Ammonium [peroxisome]

44. fatty acyl-CoA peroxisomal transport via ABC system
   H2O [cytosol] + ATP [cytosol] + Octadecynoyl-CoA [cytosol] -> H+ [cytosol] + Phosphate [cytosol] + ADP [cytosol] + Octadecynoyl-CoA [peroxisome]
   Genes: PAS_chr3_0822 or PAS_chr2-2_0272

45. Methanol peroxisomal transport
   Methanol [cytosol] <-> Methanol [peroxisome]

46. oxygen peroxisomal transport
   Oxygen [peroxisome] <-> Oxygen [cytosol]

47. AMP/ATP transporter, peroxisomal
   ATP [cytosol] + AMP [peroxisome] + H+ [peroxisome] -> H+ [cytosol] + AMP [cytosol] + ATP [peroxisome]
   Genes: PAS_chr4_0347 or PAS_chr4_0122

48. ADP/ATP transporter, peroxisomal
   ATP [cytosol] + H+ [peroxisome] + ADP [peroxisome] -> H+ [cytosol] + ADP [cytosol] + ATP [peroxisome]
   Genes: PAS_chr4_0347 or PAS_chr4_0122

49. fatty acid peroxisomal transport via ABC system
   H2O [cytosol] + ATP [cytosol] + Tetradecanoyl-CoA [cytosol] -> H+ [cytosol] + Phosphate [cytosol] + ADP [cytosol] + Tetradecanoyl-CoA [peroxisome]
   Genes: PAS_chr3_0822 or PAS_chr2-2_0272

50. fatty acyl-CoA peroxisomal transport via ABC system
   H2O [cytosol] + ATP [cytosol] + Palmitoyl-CoA [cytosol] -> H+ [cytosol] + Phosphate [cytosol] + ADP [cytosol] + Palmitoyl-CoA [peroxisome]
   Genes: PAS_chr3_0822 or PAS_chr2-2_0272

51. fatty acyl-CoA transport via ABC system
   H2O [cytosol] + ATP [cytosol] + Stearoyl-CoA [cytosol] -> H+ [cytosol] + Phosphate [cytosol] + ADP [cytosol] + Stearoyl-CoA [peroxisome]
   Genes: PAS_chr3_0822 or PAS_chr2-2_0272

52. fatty acyl-CoA peroxisomal transport via ABC system
   H2O [cytosol] + ATP [cytosol] + Octadecenoyl-CoA [cytosol] -> H+ [cytosol] + Phosphate [cytosol] + ADP [cytosol] + Octadecenoyl-CoA [peroxisome]
   Genes: PAS_chr3_0822 or PAS_chr2-2_0272

53. H2O transport, peroxisomal
   H2O [cytosol] <-> H2O [peroxisome]

54. Dihydroxyacetone peroxisomal transport
   Dihydroxyacetone [peroxisome] <-> Dihydroxyacetone [cytosol]

55. Glyceraldehyde 3-phosphate peroxisomal transport
   Glyceraldehyde 3-phosphate [peroxisome] <-> Glyceraldehyde 3-phosphate [cytosol]

56. formaldehyde peroxisomal transport
   Formaldehyde [peroxisome] <-> Formaldehyde [cytosol]

57. xylulose-5-phosphate transport
   D-Xylulose 5-phosphate [cytosol] <-> D-Xylulose 5-phosphate [peroxisome]

58. peroxisomal transport of eicosanoyl-CoA
   H2O [cytosol] + ATP [cytosol] + Eicosanoyl-CoA [cytosol] -> H+ [cytosol] + Phosphate [cytosol] + ADP [cytosol] + Eicosanoyl-CoA [peroxisome]
   Genes: PAS_chr3_0822 or PAS_chr2-2_0272

59. peroxisomal transport of docosanoyl-CoA
   H2O [cytosol] + ATP [cytosol] + Docosanoyl-CoA [cytosol] -> H+ [cytosol] + Phosphate [cytosol] + ADP [cytosol] + Docosanoyl-CoA [peroxisome]
   Genes: PAS_chr3_0822 or PAS_chr2-2_0272

60. Dihydroxyacetone phosphate transport from peroxisomes
   Dihydroxyacetone phosphate [peroxisome] <-> Dihydroxyacetone phosphate [cytosol]

61. Tetradecanoate transport out of peroxisome
   tetradecanoate [peroxisome] -> tetradecanoate [cytosol]

62. Tetradecenoate transport out of peroxisome
   tetradecenoate [peroxisome] -> tetradecenoate [cytosol]

63. Hexadecanoate transport out of peroxisome
   Hexadecanoate [peroxisome] -> Hexadecanoate [cytosol]

64. Hexadecenoate transport out of peroxisome
   Hexadecenoate [peroxisome] -> Hexadecenoate [cytosol]

65. Octadecanoate transport out of peroxisome
   octadecanoate [peroxisome] -> octadecanoate [cytosol]

66. Octadecenoate transport out of peroxisome
   octadecenoate [peroxisome] -> octadecenoate [cytosol]

67. Octadecadienoate transport out of peroxisome
   octadecadienoate [peroxisome] -> octadecadienoate [cytosol]

68. Octadecadienoate transport out of peroxisome
   (9Z,12Z,15Z)-Octadecatrienoic acid [peroxisome] -> (9Z,12Z,15Z)-Octadecatrienoic acid [cytosol]

69. Hexacosanoate transport out of peroxisome
   hexacosanoate [peroxisome] -> hexacosanoate [cytosol]

70. Sterol composition (mmol/mmol)- Glycerol
   0.0156 episterol + 0.9261 Ergosterol + 0.0156 fecosterol + 0.0048 Lanosterol + 0.0377 zymosterol -> Sterols  (cytosol) Closed in the default model.

71. Lipid composition (mmol/g)- Glycerol
   0.2312 Phosphatidylcholine, yeast-specific + 0.0156 Phosphatidate, yeast-specific + 1.0022 Average fatty acid + 0.0619 phosphatidylserine, yeast-specific + 0.0564 phosphatidyl-1D-myo-inositol, yeast-specific + 0.1679 phosphatidylethanolamine, yeast-specific + 0.0199 Cardiolipin, yeast-specific + 0.4771 Sterols + 0.0874 Average glyceride + 0.0349 Sphingolipids -> Lipids  (cytosol) Closed in the default model.

72. Lipid composition (mmol/g)- Methanol
   0.1909 Phosphatidylcholine, yeast-specific + 0.0043 Phosphatidate, yeast-specific + 1.6317 Average fatty acid + 0.0556 phosphatidylserine, yeast-specific + 0.0507 phosphatidyl-1D-myo-inositol, yeast-specific + 0.1329 phosphatidylethanolamine, yeast-specific + 0.0183 Cardiolipin, yeast-specific + 0.4026 Sterols + 4e-06 Average glyceride + 0.0349 Sphingolipids -> Lipids  (cytosol) Closed in the default model.

73. Sterol composition (mmol/mmol)- Methanol
   0.0306 episterol + 0.8931 Ergosterol + 0.0183 fecosterol + 0.0201 Lanosterol + 0.0376 zymosterol -> Sterols  (cytosol) Closed in the default model.